Tropane, piperidine and pyridine alkaloid biosynthesis in Bacillus anthracis str. Sterne
Subsystem of Path2Models BMID000000140250, a genome-scale metabolic model of Bacillus anthracis str. Sterne. It holds 3 reactions and 4 genes.
The model assigns no subsystems; reactions are grouped by the KEGG pathway of their KEGG reaction, so a group may be only a fragment of its pathway. Arrows are two-way because the pipeline did not curate directions.

1. L-lysine carboxy-lyase (cadaverine-forming), EC 4.1.1.18
   H(+) + L-lysinium(1+) ⇌ CO(2) + cadaverine  (intracellular)
   Genes: BAS3874

2. L-Phenylalanine:2-oxoglutarate aminotransferase, EC 2.6.1.1, 2.6.1.24, 2.6.1.42, 2.6.1.5, 2.6.1.57, 2.6.1.58, 2.6.1.60, 2.6.1.7, 2.6.1.9
   2-oxoglutarate + L-phenylalanine ⇌ keto-phenylpyruvate + L-glutamate  (intracellular)
   Genes: BAS1428 or BAS2746 or BAS1454

3. L-phenylalanine:pyruvate aminotransferase, EC 2.6.1.58
   pyruvate + L-phenylalanine ⇌ keto-phenylpyruvate + L-alanine zwitterion  (intracellular)
   Genes: BAS1428 or BAS1454 or BAS2746

Genes: BAS3874, BAS1428, BAS2746, BAS1454